One subsystem of Lactobacillus reuteri strain An166 (Tjmoutinho/Lactobacillus), a genome-scale metabolic model of Limosilactobacillus reuteri: 4 reactions and 3 genes.
The model file names no subsystems; reactions are grouped by the subsystem or pathway that their identifiers have in BiGG, VMH, KEGG or MetaCyc, so a group may be only a fragment of its pathway.

- H2O + H+ + Cyromazine ⇌ NH3 + N-Cyclopropylammeline in the cytosol. rxn04779 (EC 3.5.4.-), encoded by 1598_._313_._peg_._1752.
- H2O + H+ + N-Cyclopropylammeline ⇌ NH3 + N-Cyclopropylammelide in the cytosol. rxn04780 (EC 3.5.4.-), encoded by 1598_._313_._peg_._1752.
- H2O + H+ + N-Cyclopropylammelide ⇌ Cyanuric acid + Cyclopropylamine in the cytosol. rxn04781 (EC 3.5.4.-), encoded by 1598_._313_._peg_._1752.
- H2O + Biuret ⇌ NH3 + Allophanate in the cytosol. biuret amidohydrolase (EC 3.5.1.84), encoded by 1598_._313_._peg_._1738 or 1598_._313_._peg_._2280.

Genes: 1598_._313_._peg_._1752, 1598_._313_._peg_._1738, 1598_._313_._peg_._2280

Subsystem: Atrazine degradation